One subsystem of Lactobacillus johnsonii pf01 (Tjmoutinho/Lactobacillus), a genome-scale metabolic model of Lactobacillus johnsonii pf01: 6 reactions and 9 genes.
The model file names no subsystems; reactions are grouped by the subsystem or pathway that their identifiers have in BiGG, VMH, KEGG or MetaCyc, so a group may be only a fragment of its pathway.

1. (S)-2-Methyl-3-oxopropanoyl-CoA:pyruvate carboxyltransferase, EC 2.1.3.1
   Pyruvate + D-methylmalonyl-CoA <-> Oxaloacetate + Propionyl-CoA  (cytosol)
   Genes: 1037411_._3_._peg_._578

2. Malonyl-CoA:pyruvate carboxytransferase, EC 2.1.3.1
   Pyruvate + Malonyl-CoA <-> Acetyl-CoA + Oxaloacetate  (cytosol)
   Genes: 1037411_._3_._peg_._578

3. propanoyl-CoA:phosphate propanoyltransferase, EC 2.3.1.-, 2.3.1.222, 2.3.1.8
   Phosphate + Propionyl-CoA <-> CoA + Propionyl phosphate  (cytosol)
   Genes: 1037411_._3_._peg_._980

4. ATP:propanoate phosphotransferase, EC 2.7.2.1, 2.7.2.15
   ATP + Propionate <-> ADP + Propionyl phosphate  (cytosol)
   Genes: 1037411_._3_._peg_._135 or 1037411_._3_._peg_._952

5. 3-oxopropanoate:NADP+ oxidoreductase (CoA-malonylating), EC 1.2.1.-, 1.2.1.18, 1.2.1.75
   NADP + CoA + 3-Oxopropanoate <-> NADPH + H+ + Malonyl-CoA  (cytosol)
   Genes: 1037411_._3_._peg_._683

6. 2-Hydroxybutyrate:NAD+ oxidoreductase, EC 1.1.1.27
   NAD + 2-Hydroxybutyrate <-> NADH + H+ + 2-Oxobutyrate  (cytosol)
   Genes: 1037411_._3_._peg_._1192 or 1037411_._3_._peg_._1454 or 1037411_._3_._peg_._1805 or 1037411_._3_._peg_._514

Subsystem: Propanoate metabolism